Path2Models BMID000000141523: Citrate cycle (TCA cycle)
Organism: Arcanobacterium haemolyticum (strain ATCC 9345 / DSM 20595 / NBRC 15585 / NCTC 8452 / 11018)
25 reactions and 23 genes.
The model assigns no subsystems; reactions are grouped by the KEGG pathway of their KEGG reaction, so a group may be only a fragment of its pathway. Arrows are two-way because the pipeline did not curate directions.

1. oxalosuccinate carboxy-lyase (2-oxoglutarate-forming) (MNXR5404_i), EC 1.1.1.41, 1.1.1.42, 4.1.1.-
   H(+) + oxalatosuccinate(3-) ⇌ CO(2) + 2-oxoglutarate  (intracellular)
   Genes: Arch_1451 or MetaCyc_GI54_1498_MONOMER

2. R00621 (MNXR59171_i), EC 1.2.4.2
   2 H(+) + 2-oxoglutarate + Thiamine diphosphate ⇌ CO(2) + 3-Carboxy-1-hydroxypropyl-ThPP  (intracellular)
   Genes: Arch_0346 or Arch_0735 or Arch_0736

3. R03316 (MNXR59473_i), EC 1.2.4.2
   [Dihydrolipoyllysine-residue succinyltransferase] S-succinyldihydrolipoyllysine + Thiamine diphosphate ⇌ 3-Carboxy-1-hydroxypropyl-ThPP + Enzyme N6-(lipoyl)lysine  (intracellular)
   Genes: Arch_0346 or Arch_0735 or Arch_0736

4. R03270 (MNXR59470_i), EC 1.2.4.1
   H(+) + [Dihydrolipoyllysine-residue acetyltransferase] S-acetyldihydrolipoyllysine + Thiamine diphosphate ⇌ 2-Hydroxyethyl-ThPP + Enzyme N6-(lipoyl)lysine  (intracellular)
   Genes: Arch_0718 or Arch_0736

5. pyruvate:thiamin diphosphate acetaldehydetransferase (decarboxylating) (MNXR59103_i), EC 1.2.4.1, 2.2.1.6, 4.1.1.1
   H(+) + H(+) + pyruvate + Thiamine diphosphate ⇌ CO(2) + 2-Hydroxyethyl-ThPP  (intracellular)
   Genes: Arch_0718 or Arch_0736 or MetaCyc_GI54_741_MONOMER

6. GTP:oxaloacetate carboxy-lyase (adding GTP;phosphoenolpyruvate-forming) (MNXR55831_i), EC 4.1.1.32
   H(+) + oxaloacetate + GTP ⇌ CO(2) + GDP(2-) + phosphoenolpyruvate  (intracellular)
   Genes: Arch_0200 or MetaCyc_GI54_204_MONOMER

7. ITP:oxaloacetate carboxy-lyase (adding ITP; phosphoenolpyruvate-forming) (MNXR57656_i), EC 4.1.1.32, 4.1.1.49
   H(+) + CO(2) + phosphoenolpyruvate + IDP ⇌ ITP(3-) + oxaloacetate  (intracellular)
   Genes: Arch_0200

8. Succinate:CoA ligase (IDP-forming) (MNXR59181_i), EC 6.2.1.4
   H(+) + phosphate + IDP + succinyl-CoA(5-) ⇌ CoA + succinate(2-) + ITP(3-)  (intracellular)
   Genes: Arch_1295 or Arch_1296

9. Succinate:CoA ligase (ADP-forming) (MNXR4958_i), EC 6.2.1.4, 6.2.1.5
   ADP + phosphate + succinyl-CoA(5-) ⇌ CoA + succinate(2-) + ATP  (intracellular)
   Genes: Arch_1295 or Arch_1296

10. Succinate:CoA ligase (GDP-forming) (MNXR55927_i), EC 6.2.1.4
   H(+) + CoA + succinate(2-) + GTP ⇌ GDP(2-) + phosphate + succinyl-CoA(5-)  (intracellular)
   Genes: Arch_1295 or Arch_1296

11. succinyl-CoA:enzyme N6-(dihydrolipoyl)lysine S-succinyltransferase (MNXR15076_i), EC 2.3.1.61
   dihydrolipoylprotein + succinyl-CoA(5-) ⇌ CoA + [Dihydrolipoyllysine-residue succinyltransferase] S-succinyldihydrolipoyllysine  (intracellular)
   Genes: Arch_0735 or Arch_0346 or Arch_0736

12. 2-oxoglutarate:ferredoxin oxidoreductase (decarboxylating) (MNXR3972_i), EC 1.2.7.3
   2 H(+) + CO(2) + 2 reduced ferredoxin + succinyl-CoA(5-) ⇌ CoA + 2 oxidized ferredoxin + 2-oxoglutarate  (intracellular)
   Genes: Arch_0346 or Arch_0735 or Arch_0736

13. Isocitrate:NAD+ oxidoreductase (decarboxylating) (MNXR31728_i), EC 1.1.1.286, 1.1.1.41
   NAD(+) + isocitrate(3-) ⇌ NADH(2-) + CO(2) + 2-oxoglutarate  (intracellular)
   Genes: Arch_1451

14. pyruvate:ferredoxin 2-oxidoreductase (CoA-acetylating) (MNXR56605_i), EC 1.2.7.-, 1.2.7.1
   H(+) + CO(2) + reduced ferredoxin + acetyl-CoA(4-) ⇌ CoA + oxidized ferredoxin + pyruvate  (intracellular)
   Genes: Arch_0430 or Arch_0718 or Arch_0736

15. ATP:oxaloacetate carboxy-lyase (transphosphorylating;phosphoenolpyruvate-forming) (MNXR4383_i), EC 4.1.1.49
   CO(2) + ADP + phosphoenolpyruvate ⇌ ATP + oxaloacetate  (intracellular)
   Genes: Arch_0200

16. acetyl-CoA:oxaloacetate C-acetyltransferase (thioester-hydrolysing) (MNXR1298_i), EC 2.3.3.1, 2.3.3.3, 4.1.3.7
   H2O + acetyl-CoA(4-) + oxaloacetate ⇌ H(+) + CoA + citrate  (intracellular)
   Genes: Arch_1433 or MetaCyc_GI54_1480_MONOMER

17. citrate hydro-lyase (cis-aconitate-forming) (MNXR443_i), EC 4.2.1.3, 4.2.1.4
   H2O + cis-aconitate(3-) ⇌ citrate  (intracellular)
   Genes: Arch_0796 or MetaCyc_GI54_821_MONOMER

18. acetyl-CoA:oxaloacetate C-acetyltransferase [(pro-S)-carboxymethyl-forming, ADP-phosphorylating] (MNXR389_i), EC 2.3.3.8, 4.1.3.6
   CoA + citrate + ATP ⇌ acetyl-CoA(4-) + oxaloacetate + ADP + phosphate  (intracellular)
   Genes: Arch_1433

19. acetyl-CoA:enzyme N6-(dihydrolipoyl)lysine S-acetyltransferase (MNXR15075_i), EC 2.3.1.12
   dihydrolipoylprotein + acetyl-CoA(4-) ⇌ CoA + [Dihydrolipoyllysine-residue acetyltransferase] S-acetyldihydrolipoyllysine  (intracellular)
   Genes: Arch_0718 or Arch_0736

20. (S)-malate:NAD+ oxidoreductase (MNXR3464_i), EC 1.1.1.299, 1.1.1.37, 1.1.1.38
   H(+) + NADH(2-) + oxaloacetate ⇌ NAD(+) + (S)-malate  (intracellular)
   Genes: Arch_1287 or MetaCyc_GI54_1500_MONOMER

21. (S)-malate hydro-lyase (fumarate-forming) (MNXR2338_i), EC 4.2.1.2
   H2O + fumarate(2-) ⇌ (S)-malate  (intracellular)
   Genes: Arch_1319 or MetaCyc_GI54_1362_MONOMER

22. enzyme N6-(dihydrolipoyl)lysine:NAD+ oxidoreductase (MNXR60456_i), EC 1.8.1.4
   H(+) + NADH(2-) + Enzyme N6-(lipoyl)lysine ⇌ dihydrolipoylprotein + NAD(+)  (intracellular)
   Genes: Arch_0736 or Arch_0346 or Arch_0735 or Arch_0718

23. Succinate:ubiquinone oxidoreductase (MNXR35686_i), EC 1.3.5.1
   succinate(2-) + Ubiquinone ⇌ Ubiquinol + fumarate(2-)  (intracellular)
   Genes: Arch_1330 or Arch_1331 or Arch_1332

24. Isocitrate:NADP+ oxidoreductase (MNXR35657_i), EC 1.1.1.42
   H(+) + oxalatosuccinate(3-) + NADPH ⇌ NADP(+) + isocitrate(3-)  (intracellular)
   Genes: Arch_1451

25. isocitrate hydro-lyase (cis-aconitate-forming) (MNXR30609_i), EC 4.2.1.3
   H2O + cis-aconitate(3-) ⇌ isocitrate(3-)  (intracellular)
   Genes: Arch_0796

Genes: Arch_0718, Arch_0736, MetaCyc_GI54_741_MONOMER, Arch_0346, Arch_0735, Arch_0200, MetaCyc_GI54_204_MONOMER, Arch_1295, Arch_1296, Arch_1451, MetaCyc_GI54_1498_MONOMER, Arch_1319, MetaCyc_GI54_1362_MONOMER, Arch_0796, MetaCyc_GI54_821_MONOMER, Arch_1433, MetaCyc_GI54_1480_MONOMER, Arch_1287, MetaCyc_GI54_1500_MONOMER, Arch_0430, Arch_1330, Arch_1331, Arch_1332